One subsystem of Sacccaromyces (27410/group-assignment-2021-Group-69420-lycopene-production-in-S.cerevisiae), a genome-scale metabolic model of an organism or community that the file does not name: 3 reactions and 6 genes.
The model file names no subsystems; reactions are grouped by the subsystem or pathway that their identifiers have in BiGG, VMH, KEGG or MetaCyc, so a group may be only a fragment of its pathway.

reaction | equation | compartment | EC | gene rule | PMID
Alcohol dehydrogenase  glycerol  NADP | D-Glyceraldehyde + H+ + NADPH -> Glycerol + NADP+ | cytosol | 1.1.1.72 | NP_010656.1 or NP_011972.1 or NP_015237.1 | -
Dihydroxyacetone kinase | ATP + Dihydroxyacetone -> ADP + Dihydroxyacetone phosphate + H+ | cytosol | 2.7.1.29 | NP_013641.1 or NP_116602.1 | -
D-Glyceraldehyde dehydrogenase | D-Glyceraldehyde + H2O + NAD+ -> (R)-Glycerate + 2 H+ + NADH | cytosol | 1.2.1.3 | NP_011904.1 | -

Subsystem: Glycerolipid metabolism